Path2Models BMID000000141124: D-Alanine metabolism
Organism: Geobacter sp. (strain FRC-32)
2 reactions and 2 genes.
The model assigns no subsystems; reactions are grouped by the KEGG pathway of their KEGG reaction, so a group may be only a fragment of its pathway. Arrows are two-way because the pipeline did not curate directions.

1. D-alanine:D-alanine ligase (ADP-forming) (MNXR614_i), EC 6.3.2.4
   H(+) + D-alanyl-D-alanine + ADP + phosphate <-> 2 D-alanine zwitterion + ATP  (intracellular)
   Genes: Geob_0783

2. alanine racemase (MNXR626_i), EC 5.1.1.1
   D-alanine zwitterion <-> L-alanine zwitterion  (intracellular)
   Genes: Geob_1419